One subsystem of AGORA 1.03 Dyadobacter fermentans DSM 18053, a genome-scale metabolic model of Dyadobacter fermentans DSM 18053: 15 reactions and 14 genes.

- 5-hydroxy-L-tryptophan + proton -> carbon dioxide + serotonin(1+) in the cytosol. 5-Hydroxy-L-Tryptophan Decarboxy-Lyase (EC 4.1.1.28), encoded by g.1690.peg.3226.
- 5-hydroxykynurenine + proton -> 5-Hydroxykynurenamine + carbon dioxide in the cytosol. 5-Hydroxykynurenamine Decarboxy-Lyase (EC 4.1.1.28), encoded by g.1690.peg.3226.
- 2 Acetyl-CoA <-> Acetoacetyl-CoA + Coenzyme A in the cytosol. Acetyl Coenzyme A C-Acetyltransferase (EC 2.3.1.9), encoded by g.1690.peg.2616 or (g.1690.peg.2616 or g.1690.peg.1945).
- chorismate + L-glutamine -> anthranilate + L-glutamate(1-) + proton + pyruvate in the cytosol. anthranilate synthase (EC 4.1.3.27), encoded by 471854.4.peg.279 or 471854.4.peg.280.
- anthranilate + 5-Phospho-alpha-D-ribose 1-diphosphate -> Diphosphate + N-(5-Phospho-D-ribosyl)anthranilate in the cytosol. anthranilate phosphoribosyltransferase (EC 2.4.2.18), encoded by 471854.4.peg.278.
- N-(5-Phospho-D-ribosyl)anthranilate <-> 1-(2-Carboxyphenylamino)-1-deoxy-D-ribulose 5-phosphate in the cytosol. phosphoribosylanthranilate isomerase (EC 5.3.1.24), encoded by 471854.4.peg.276 or 471854.4.peg.5219.
- 1-(2-Carboxyphenylamino)-1-deoxy-D-ribulose 5-phosphate + proton -> C-(3-Indolyl)-glycerol 3-phosphate + carbon dioxide + Water in the cytosol. indole-3-glycerol-phosphate synthase (EC 4.1.1.48), encoded by 471854.4.peg.277.
- C-(3-Indolyl)-glycerol 3-phosphate + L-serine -> Glyceraldehyde 3-phosphate + Water + L-tryptophan in the cytosol. tryptophan synthase (indoleglycerol phosphate) (EC 4.2.1.20), encoded by 471854.4.peg.272 or 471854.4.peg.275.
- proton + L-tryptophan -> carbon dioxide + tryptaminium in the cytosol. L-Tryptophan Decarboxy-Lyase (EC 4.1.1.28), encoded by g.1690.peg.85 or g.1690.peg.3226.
- O2 + L-tryptophan <-> carbon dioxide + Water + Indole-3-acetamide in the cytosol. Tryptophan 2-monooxygenase, encoded by g.1690.peg.610.
- Water + L-tryptophan -> Indole + Ammonium + pyruvate in the cytosol. Tryptophanase (L-tryptophan) irreversible, no gene assigned.
- Indole + L-serine -> Water + L-tryptophan in the cytosol. tryptophan synthase (indole) (EC 4.2.1.122, 4.2.1.20), encoded by 471854.4.peg.272 or 471854.4.peg.275.
- C-(3-Indolyl)-glycerol 3-phosphate -> Glyceraldehyde 3-phosphate + Indole in the cytosol. tryptophan synthase (indoleglycerol phosphate) (EC 4.1.2.8, 4.2.1.20), encoded by 471854.4.peg.272 or 471854.4.peg.275.
- chorismate + Ammonium -> anthranilate + Water + proton + pyruvate in the cytosol. anthranilate synthase 2 (EC 4.1.3.27), encoded by 471854.4.peg.279 or 471854.4.peg.280.
- N-formyl-L-kynurenine + Water -> L-kynurenine + Formate + proton in the cytosol. N-Formyl-L-Kynurenine Amidohydrolase (EC 3.5.1.9), encoded by g.1690.peg.1471.

Genes: g.1690.peg.3226, g.1690.peg.2616, g.1690.peg.1945, 471854.4.peg.278, 471854.4.peg.279, 471854.4.peg.280, g.1690.peg.1471, 471854.4.peg.277, g.1690.peg.85, g.1690.peg.610, 471854.4.peg.276, 471854.4.peg.5219, 471854.4.peg.272, 471854.4.peg.275

Subsystem: Tryptophan metabolism